One subsystem of C_acetobutylicum (DriesClose/Validation-PaRMMoSaHN), a genome-scale metabolic model of an organism or community that the file does not name: 11 reactions and 3 genes.

reaction | equation | compartment | EC | gene rule | PMID
ATP:NAD+ 2'-phosphotransferase | ATP + NAD => H+ + ADP + NADP | cytosol | 2.7.1.23 | BCPNCO_10660 | -
Glycerone phosphate phosphohydrolase (alkaline optimum) | H2O + Glycerone-phosphate => Phosphate + Glycerone | cytosol | 3.1.3.2 | BCPNCO_03965 or BCPNCO_09425 | -
thiamin monophosphate phosphohydrolase | H2O + Thiamine phosphate => Phosphate + Thiamin | cytosol | 3.1.3.2 | BCPNCO_03965 or BCPNCO_09425 | -
4-Nitrophenyl phosphate phosphohydrolase | H2O + 4-Nitrophenyl phosphate => Phosphate + PNP | cytosol | 3.1.3.2 | BCPNCO_03965 or BCPNCO_09425 | -
2-Amino-4-hydroxy-6-(erythro-1,2,3-trihydroxypropyl) dihydropteridine triphosphate phosphohydrolase (alkaline optimum) | 3 H2O + 7,8-Dihydroneopterin 3'-triphosphate => 3 Phosphate + 2 H+ + Dihydroneopterin | cytosol | 3.1.3.2, 3.1.3.1 | BCPNCO_03965 or BCPNCO_09425 | -
NAD kinase (GTP) | NAD + GTP => H+ + NADP + GDP | cytosol | 2.7.1.23 | BCPNCO_10660 | -
NAD kinase (dATP) | NAD + dATP => H+ + NADP + dADP | cytosol | 2.7.1.23 | BCPNCO_10660 | -
NAD kinase (dGTP) | NAD + dGTP => H+ + NADP + dGDP | cytosol | 2.7.1.23 | BCPNCO_10660 | -
NAD kinase (dCTP) | NAD + dCTP => H+ + NADP + dCDP | cytosol | 2.7.1.23 | BCPNCO_10660 | -
NAD kinase (dTTP) | NAD + TTP => H+ + NADP + dTDP | cytosol | 2.7.1.23 | BCPNCO_10660 | -
alkaline phosphatase | H2O + ethylphosphate => Phosphate + Ethanol | cytosol | 3.1.3.2, 3.1.3.1 | BCPNCO_03965 or BCPNCO_09425 | -

Subsystem: NAD phosphorylation and dephosphorylation